A KEGG organism pathway
Organism: Sinocyclocheilus grahami (golden-line barbel) (Eukaryotes > Animals > Fishes > Cypriniformes)
Genes are placed on KEGG's reference pathway by orthology. The organism may not use every step.

Reaction sequence 1:
1) ADP => dADP. dADP + Thioredoxin disulfide + H2O <=> Thioredoxin + ADP (R02017, EC 1.17.4.1). Catalysed by ribonucleoside-diphosphate reductase subunit M1: 107557082, 107590092; ribonucleoside-diphosphate reductase subunit M2: 107549099, 107556385, 107565196, 107602598.
2) dADP <=> dATP. ATP + dADP <=> ADP + dATP (R01137, EC 2.7.4.6). Catalysed by nucleoside-diphosphate kinase: 107548663, nme4 (107553633), 107558983, nme6 (107561929), nme3 (107567334), nme2b.1 (107573071), 107574626, 107580790, nme6 (107589089), 107590639; adenylate/nucleoside-diphosphate kinase: ak9 (107555626).
3) New starting compound: GDP => dGDP. dGDP + Thioredoxin disulfide + H2O <=> GDP + Thioredoxin (R02019, EC 1.17.4.1). Catalysed by ribonucleoside-diphosphate reductase subunit M1: 107557082, 107590092; ribonucleoside-diphosphate reductase subunit M2: 107549099, 107556385, 107565196, 107602598.
4) dGDP <=> dGTP. ATP + dGDP <=> ADP + dGTP (R01857, EC 2.7.4.6). Catalysed by nucleoside-diphosphate kinase: 107548663, nme4, 107558983, nme6, nme3, nme2b.1, 107574626, 107580790, 107590639; adenylate/nucleoside-diphosphate kinase: ak9.
5) New starting compound: CDP => dCDP. dCDP + Thioredoxin disulfide + H2O <=> Thioredoxin + CDP (R02024, EC 1.17.4.1). Catalysed by ribonucleoside-diphosphate reductase subunit M1: 107557082, 107590092; ribonucleoside-diphosphate reductase subunit M2: 107549099, 107556385, 107565196, 107602598.
6) dCDP <=> dCTP. ATP + dCDP <=> ADP + dCTP (R02326, EC 2.7.4.6). Catalysed by nucleoside-diphosphate kinase: 107548663, nme4, 107558983, nme6, nme3, nme2b.1, 107574626, 107580790, 107590639; adenylate/nucleoside-diphosphate kinase: ak9.
7) New starting compound: UDP <=> dUDP. dUDP + Thioredoxin disulfide + H2O <=> Thioredoxin + UDP (R02018, EC 1.17.4.1). Catalysed by ribonucleoside-diphosphate reductase subunit M1: 107557082, 107590092; ribonucleoside-diphosphate reductase subunit M2: 107549099, 107556385, 107565196, 107602598.
8) dUDP <=> dUTP. ATP + dUDP <=> ADP + dUTP (R02331, EC 2.7.4.6). Catalysed by nucleoside-diphosphate kinase: 107548663, nme4, 107558983, nme6, nme3, nme2b.1, 107574626, 107580790, 107590639; adenylate/nucleoside-diphosphate kinase: ak9.

Reaction sequence 2:
1) AMP => IMP. AMP + H2O <=> IMP + Ammonia (R00181, EC 3.5.4.6). Catalysed by AMP deaminase: ampd2b (107550495), ampd3a (107553012), 107569657, 107571172, 107583806, 107591850, ampd1 (107598968).
2) IMP => Inosine. IMP + H2O <=> Inosine + Orthophosphate (R01126, EC 3.1.3.5). Catalysed by 5'-nucleotidase: 107549276, 107549510, nt5c2l1 (107555525), 107556379, 107565201, 107567439, 107568788, 107578431, 107585323, 107585516, nt5c1ab (107586877), 107588591, 107588705, nt5m (107595656), 107602759; 5'-nucleotidase: nt5e (107554926), 107562347.
3) From the substrate of step 1: AMP => Adenosine. AMP + H2O <=> Adenosine + Orthophosphate (R00183, EC 3.1.3.5). Catalysed by 5'-nucleotidase: 107549276, 107549510, nt5c2l1, 107556379, 107565201, 107567439, 107568788, 107578431, 107585323, 107585516, nt5c1ab, 107588591, 107588705, nt5m, 107602759; 5'-nucleotidase: nt5e, 107562347.
4) Adenosine => Inosine. Adenosine + H2O <=> Inosine + Ammonia (R01560, EC 3.5.4.4). Catalysed by adenosine deaminase: 107564650, ada (107574722); purine-nucleoside/S-methyl-5'-thioadenosine phosphorylase / adenosine deaminase: 107551973, 107561313; adenosine deaminase CECR1: 107572575, ada2a (107576534), 107581132, ada2b (107583967).
5) Inosine <=> Hypoxanthine. Inosine + Orthophosphate <=> Hypoxanthine + alpha-D-Ribose 1-phosphate (R01863, EC 2.4.2.1). Catalysed by purine-nucleoside phosphorylase: 107549813, 107552735, 107552818, 107556080, 107559547, pnp5a (107569603), 107570765, 107574318, 107577913, pnp6 (107583737), pnp4b (107588484); purine-nucleoside/S-methyl-5'-thioadenosine phosphorylase / adenosine deaminase: 107551973, 107561313.
6) Hypoxanthine => Xanthine. Hypoxanthine + NAD+ + H2O <=> Xanthine + NADH + H+ (R01768, EC 1.17.1.4). Catalysed by xanthine dehydrogenase/oxidase: xdh (107592779), 107594783. Alternatively: Hypoxanthine + Oxygen + H2O <=> Xanthine + Hydrogen peroxide (R01769, EC 1.17.3.2). Catalysed by xanthine dehydrogenase/oxidase: xdh, 107594783.
7) Xanthine => Urate. Xanthine + NAD+ + H2O <=> Urate + NADH + H+ (R02103, EC 1.17.1.4). Catalysed by xanthine dehydrogenase/oxidase: xdh, 107594783. Alternatively: Xanthine + H2O + Oxygen <=> Urate + Hydrogen peroxide (R02107, EC 1.17.3.2). Catalysed by xanthine dehydrogenase/oxidase: xdh, 107594783.

Reaction sequence 3:
1) IMP => N6-(1,2-Dicarboxyethyl)-AMP. GTP + IMP + L-Aspartate <=> GDP + Orthophosphate + N6-(1,2-Dicarboxyethyl)-AMP (R01135, EC 6.3.4.4). Catalysed by adenylosuccinate synthase: adss2l (107548223), 107559408, 107564029, adss1 (107571830), adss2 (107585249), 107587881.
2) N6-(1,2-Dicarboxyethyl)-AMP => AMP. N6-(1,2-Dicarboxyethyl)-AMP <=> Fumarate + AMP (R01083, EC 4.3.2.2). Catalysed by adenylosuccinate lyase: adsl (107582939), 107585072.
3) AMP <=> ADP. ATP + AMP <=> 2 ADP (R00127, EC 2.7.4.3). Catalysed by adenylate kinase: 107556371, 107556372, 107556415, ak7a (107560195), ak1 (107562334), 107564491, ak7b (107583627), 107587432, 107590615, 107591174, ak5l (107595531), 107597952, 107598167, 107599844; adenylate kinase: 107592327, 107595020; adenylate/nucleoside-diphosphate kinase: ak9. Alternatively: Nucleoside triphosphate + AMP <=> NDP + ADP (R00333, EC 2.7.4.10). Catalysed by nucleoside-triphosphate--adenylate kinase: ak3 (107558688), 107571236, 107580061.
4) ADP <=> ATP. ATP + NDP <=> ADP + Nucleoside triphosphate (R00331, EC 2.7.4.6). Catalysed by nucleoside-diphosphate kinase: 107548663, nme4, 107558983, nme6, nme3, nme2b.1, 107574626, 107580790, 107590639; adenylate/nucleoside-diphosphate kinase: ak9.

Reaction sequence 4:
1) IMP => Xanthosine 5'-phosphate. IMP + NAD+ + H2O <=> Xanthosine 5'-phosphate + NADH + H+ (R01130, EC 1.1.1.205). Catalysed by IMP dehydrogenase: impdh1b (107553880), 107556494, impdh1a (107559456), 107590397, impdh2 (107591776), 107599814.
2) Xanthosine 5'-phosphate => GMP. ATP + Xanthosine 5'-phosphate + Ammonia <=> AMP + Diphosphate + GMP (R01230, EC 6.3.5.2). Catalysed by GMP synthase (glutamine-hydrolysing): gmps (107557175), 107566581. Alternatively: ATP + Xanthosine 5'-phosphate + L-Glutamine + H2O <=> AMP + Diphosphate + GMP + L-Glutamate (R01231, EC 6.3.5.2). Catalysed by GMP synthase (glutamine-hydrolysing): gmps, 107566581.
3) GMP <=> GDP. ATP + GMP <=> ADP + GDP (R00332, EC 2.7.4.8). Catalysed by guanylate kinase: 107548524, 107574785, 107585833, guk1a (107593754).
4) GDP <=> GTP. ATP + GDP <=> ADP + GTP (R00330, EC 2.7.4.6). Catalysed by nucleoside-diphosphate kinase: 107548663, nme4, 107558983, nme6, nme3, nme2b.1, 107574626, 107580790, 107590639; adenylate/nucleoside-diphosphate kinase: ak9.

Reaction sequence 5:
1) UMP <=> UDP. ATP + UMP <=> ADP + UDP (R00158, EC 2.7.4.14). Catalysed by UMP-CMP kinase: 107559368, cmpk1 (107593778); UMP-CMP kinase 2, mitochondrial: 107553278, cmpk2 (107563909).
2) UDP <=> UTP. ATP + UDP <=> ADP + UTP (R00156, EC 2.7.4.6). Catalysed by nucleoside-diphosphate kinase: 107548663, nme4, 107558983, nme6, nme3, nme2b.1, 107574626, 107580790, 107590639; adenylate/nucleoside-diphosphate kinase: ak9.
3) UTP => CTP. ATP + UTP + Ammonia <=> ADP + Orthophosphate + CTP (R00571, EC 6.3.4.2). Catalysed by CTP synthase: 107566927, ctps1b (107588501), 107595904. Alternatively: ATP + UTP + L-Glutamine + H2O <=> ADP + Orthophosphate + CTP + L-Glutamate (R00573, EC 6.3.4.2). Catalysed by CTP synthase: 107566927, ctps1b, 107595904.
4) CTP <=> CDP. ATP + CDP <=> ADP + CTP (R00570, EC 2.7.4.6). Catalysed by nucleoside-diphosphate kinase: 107548663, nme4, 107558983, nme6, nme3, nme2b.1, 107574626, 107580790, 107590639; adenylate/nucleoside-diphosphate kinase: ak9.

Reaction sequence 6:
1) GMP => Guanosine. GMP + H2O <=> Guanosine + Orthophosphate (R01227, EC 3.1.3.5). Catalysed by 5'-nucleotidase: 107549276, 107549510, nt5c2l1, 107556379, 107565201, 107567439, 107568788, 107578431, 107585323, 107585516, nt5c1ab, 107588591, 107588705, nt5m, 107602759; 5'-nucleotidase: nt5e, 107562347.
2) Guanosine <=> Guanine. Guanosine + Orthophosphate <=> Guanine + alpha-D-Ribose 1-phosphate (R02147, EC 2.4.2.1). Catalysed by purine-nucleoside phosphorylase: 107549813, 107552735, 107552818, 107556080, 107559547, pnp5a, 107570765, 107574318, 107577913, pnp6, pnp4b; purine-nucleoside/S-methyl-5'-thioadenosine phosphorylase / adenosine deaminase: 107551973, 107561313.
3) Guanine => Xanthine. Guanine + H2O <=> Xanthine + Ammonia (R01676, EC 3.5.4.3). Catalysed by guanine deaminase: 107592403, gda (107599912).
4) Xanthine => Urate. Reaction R02103 (xdh, 107594783), as in step 7 of reaction sequence 2. Alternatively: Reaction R02107 (xdh, 107594783), as in step 7 of reaction sequence 2.

Reaction sequence 7 (genes listed for only part of it):
1) UDP <=> dUDP. Reaction R02018 (107557082, 107590092, 107549099, 107556385, 107565196, 107602598), as in step 7 of reaction sequence 1.
2) dUDP <=> dUTP. Reaction R02331 (107548663, nme4, 107558983, nme6, nme3, nme2b.1, 107574626, 107580790, 107590639, ak9), as in step 8 of reaction sequence 1.
3) dUTP => dUMP. dUTP + H2O <=> dUMP + Diphosphate (R02100, EC 3.6.1.23). Catalysed by dUTP diphosphatase: 107580281, dut (107595387).
4) dUMP => dTMP. Reaction R02101 or R06613. No gene is listed for this step.
5) dTMP => dTDP. ATP + dTMP <=> ADP + dTDP (R02094, EC 2.7.4.9). Catalysed by dTMP kinase: 107552279, 107593168.
6) dTDP <=> dTTP. ATP + dTDP <=> ADP + dTTP (R02093, EC 2.7.4.6). Catalysed by nucleoside-diphosphate kinase: 107548663, nme4, 107558983, nme6, nme3, nme2b.1, 107574626, 107580790, 107590639; adenylate/nucleoside-diphosphate kinase: ak9.

Further reactions:
  ADP => AMP. ADP + H2O <=> AMP + Orthophosphate (R00122, EC 3.6.1.5). Catalysed by apyrase: 107551200, 107566185, 107567076, entpd1 (107581561), entpd8 (107584429), entpd3 (107601661).
  Adenine <=> AMP. AMP + Diphosphate <=> Adenine + 5-Phospho-alpha-D-ribose 1-diphosphate (R00190, EC 2.4.2.7). Catalysed by adenine phosphoribosyltransferase: 107561462, 107600354, aprt (107600365).
  Hypoxanthine => IMP. IMP + Diphosphate <=> Hypoxanthine + 5-Phospho-alpha-D-ribose 1-diphosphate (R01132, EC 2.4.2.8). Catalysed by hypoxanthine phosphoribosyltransferase: hprt1l (107559153), 107560739, 107570646, 107570647, 107601120.
  GDP => GMP. GDP + H2O <=> GMP + Orthophosphate (R00328, EC 3.6.1.5, 3.6.1.6). Catalysed by apyrase: 107551200, 107566185, 107567076, entpd1, entpd8, entpd3; ectonucleoside triphosphate diphosphohydrolase 5/6: 107553047, 107559893, 107576405, 107583517, 107586906; soluble calcium-activated nucleotidase 1: 107552124, 107564575, 107567625, 107571310; ectonucleoside triphosphate diphosphohydrolase 4: 107553130, entpd4 (107559455).
  GMP => IMP. IMP + Ammonia + NADP+ <=> GMP + NADPH + H+ (R01134, EC 1.7.1.7). Catalysed by GMP reductase: 107555557, gmpr (107584250), 107588154.
  Deoxyguanosine => dGMP. ATP + Deoxyguanosine <=> ADP + dGMP (R01967, EC 2.7.1.113). Catalysed by deoxycitidine/deoxyadenosine/deoxyguanosine kinase: 107548225, 107559410, 107584655, dck (107585435); deoxyguanosine kinase: 107548508.
  dGMP => Deoxyguanosine. dGMP + H2O <=> Deoxyguanosine + Orthophosphate (R01968, EC 3.1.3.5, 3.1.3.89). Catalysed by 5'-nucleotidase: 107549276, 107549510, nt5c2l1, 107556379, 107565201, 107567439, 107568788, 107578431, 107585323, 107585516, nt5c1ab, 107588591, 107588705, nt5m, 107602759; 5'-deoxynucleotidase: 107580122, hddc2 (107598075); 5'-nucleotidase: nt5e, 107562347.
  Deoxyguanosine <=> Guanine. Deoxyguanosine + Orthophosphate <=> Guanine + 2-Deoxy-D-ribose 1-phosphate (R01969, EC 2.4.2.1). Catalysed by purine-nucleoside phosphorylase: 107549813, 107552735, 107552818, 107556080, 107559547, pnp5a, 107570765, 107574318, 107577913, pnp6, pnp4b.
  Guanine => GMP. GMP + Diphosphate <=> Guanine + 5-Phospho-alpha-D-ribose 1-diphosphate (R01229, EC 2.4.2.8). Catalysed by hypoxanthine phosphoribosyltransferase: hprt1l, 107560739, 107570646, 107570647, 107601120.
  dGMP <=> dGDP. ATP + dGMP <=> ADP + dGDP (R02090, EC 2.7.4.8). Catalysed by guanylate kinase: 107548524, 107574785, 107585833, guk1a.
  CDP => CMP. CDP + H2O <=> CMP + Orthophosphate (R00514, EC 3.6.1.5). Catalysed by apyrase: 107551200, 107566185, 107567076, entpd1, entpd8, entpd3.
  UMP => Uridine. UMP + H2O <=> Uridine + Orthophosphate (R00963, EC 3.1.3.5). Catalysed by 5'-nucleotidase: 107549276, 107549510, nt5c2l1, 107556379, 107565201, 107567439, 107568788, 107578431, 107585323, 107585516, nt5c1ab, 107588591, 107588705, nt5m, 107602759; 5'-nucleotidase: nt5e, 107562347.
  Uridine => UMP. ATP + Uridine <=> ADP + UMP (R00964, EC 2.7.1.48). Catalysed by uridine kinase: 107549113, uckl1a (107549990), 107560789, 107570870, uck1 (107585643), 107585889, 107593786, 107593787, 107598092, 107599365, uckl1b (107601315), 107602209.
  Uridine => UMP. GTP + Uridine <=> GDP + UMP (R00968, EC 2.7.1.48). Catalysed by uridine kinase: 107549113, uckl1a, 107560789, 107570870, uck1, 107585889, 107593786, 107593787, 107598092, 107599365, uckl1b, 107602209.
  Uridine <=> Uracil. Uridine + Orthophosphate <=> Uracil + alpha-D-Ribose 1-phosphate (R01876, EC 2.4.2.3). Catalysed by uridine phosphorylase: 107568899, 107568900, 107569728, 107579388, upp1 (107596632).
  CMP => Cytidine. CMP + H2O <=> Cytidine + Orthophosphate (R00511, EC 3.1.3.5, 3.1.3.91). Catalysed by 5'-nucleotidase: 107549276, 107549510, nt5c2l1, 107556379, 107565201, 107567439, 107568788, 107578431, 107585323, 107585516, nt5c1ab, 107588591, 107588705, nt5m, 107602759; 5'-nucleotidase: nt5e, 107562347; 7-methylguanosine nucleotidase: 107551731, 107563343, 107581689.
  Cytidine => CMP. ATP + Cytidine <=> ADP + CMP (R00513, EC 2.7.1.48). Catalysed by uridine kinase: 107549113, uckl1a, 107560789, 107570870, uck1, 107585889, 107593786, 107593787, 107598092, 107599365, uckl1b, 107602209.
  CMP <=> CDP. ATP + CMP <=> ADP + CDP (R00512, EC 2.7.4.14). Catalysed by UMP-CMP kinase: 107559368, cmpk1; UMP-CMP kinase 2, mitochondrial: 107553278, cmpk2.
  Cytidine => CMP. GTP + Cytidine <=> GDP + CMP (R00517, EC 2.7.1.48). Catalysed by uridine kinase: 107549113, uckl1a, 107560789, 107570870, uck1, 107585889, 107593786, 107593787, 107598092, 107599365, uckl1b, 107602209.
  Cytidine => Uridine. Cytidine + H2O <=> Uridine + Ammonia (R01878, EC 3.5.4.5). Catalysed by cytidine deaminase: 107555991, 107563138, 107563140, 107563141, 107572847, 107574529, 107597094, 107599502.
  dCTP => dCMP. dCTP + H2O <=> dCMP + Diphosphate (R01668, EC 3.6.1.12). Catalysed by dCTP diphosphatase: dctpp1 (107600637).
  dCMP => dUMP. dCMP + H2O <=> dUMP + Ammonia (R01663, EC 3.5.4.12). Catalysed by dCMP deaminase: dctd (107550883), 107559633.
  dUMP => dUDP. ATP + dUMP <=> ADP + dUDP (R02098, EC 2.7.4.9). Catalysed by dTMP kinase: 107552279, 107593168.
  dUMP => Deoxyuridine. dUMP + H2O <=> Deoxyuridine + Orthophosphate (R02102, EC 3.1.3.5, 3.1.3.89). Catalysed by 5'-nucleotidase: 107549276, 107549510, nt5c2l1, 107556379, 107565201, 107567439, 107568788, 107578431, 107585323, 107585516, nt5c1ab, 107588591, 107588705, nt5m, 107602759; 5'-deoxynucleotidase: 107580122, hddc2; 5'-nucleotidase: nt5e, 107562347.
  Deoxyuridine => dUMP. ATP + Deoxyuridine <=> ADP + dUMP (R02099, EC 2.7.1.21). Catalysed by thymidine kinase: tk2 (107562214), 107564540, tk1 (107567629), 107577227.
  dCMP => Deoxycytidine. dCMP + H2O <=> Deoxycytidine + Orthophosphate (R01664, EC 3.1.3.5, 3.1.3.89). Catalysed by 5'-nucleotidase: 107549276, 107549510, nt5c2l1, 107556379, 107565201, 107567439, 107568788, 107578431, 107585323, 107585516, nt5c1ab, 107588591, 107588705, nt5m, 107602759; 5'-deoxynucleotidase: 107580122, hddc2; 5'-nucleotidase: nt5e, 107562347.
  Deoxycytidine => dCMP. ATP + Deoxycytidine <=> ADP + dCMP (R01666, EC 2.7.1.74). Catalysed by deoxycitidine/deoxyadenosine/deoxyguanosine kinase: 107548225, 107559410, 107584655, dck.
  dCMP <=> dCDP. ATP + dCMP <=> ADP + dCDP (R01665, EC 2.7.4.14). Catalysed by UMP-CMP kinase: 107559368, cmpk1; UMP-CMP kinase 2, mitochondrial: 107553278, cmpk2.
  Deoxycytidine => Deoxyuridine. Deoxycytidine + H2O <=> Deoxyuridine + Ammonia (R02485, EC 3.5.4.5). Catalysed by cytidine deaminase: 107555991, 107563138, 107563140, 107563141, 107572847, 107574529, 107597094, 107599502.
  dTMP => Thymidine. dTMP + H2O <=> Thymidine + Orthophosphate (R01569, EC 3.1.3.5, 3.1.3.89). Catalysed by 5'-nucleotidase: 107549276, 107549510, nt5c2l1, 107556379, 107565201, 107567439, 107568788, 107578431, 107585323, 107585516, nt5c1ab, 107588591, 107588705, nt5m, 107602759; 5'-deoxynucleotidase: 107580122, hddc2; 5'-nucleotidase: nt5e, 107562347.
  Thymidine => dTMP. ATP + Thymidine <=> ADP + dTMP (R01567, EC 2.7.1.21). Catalysed by thymidine kinase: tk2, 107564540, tk1, 107577227.
  Thymidine <=> Thymine. Thymidine + Orthophosphate <=> Thymine + 2-Deoxy-D-ribose 1-phosphate (R01570, EC 2.4.2.4). Catalysed by thymidine phosphorylase: 107580729.
  dTDP => dTMP. dTDP + H2O <=> dTMP + Orthophosphate (R02092, EC 3.6.1.5). Catalysed by apyrase: 107551200, 107566185, 107567076, entpd1, entpd8, entpd3.
  dTTP => dTDP. dTTP + H2O <=> dTDP + Orthophosphate (R02095, EC 3.6.1.5). Catalysed by apyrase: 107551200, 107566185, 107567076, entpd1, entpd8, entpd3.
  dTTP => dTMP. dTTP + H2O <=> dTMP + Diphosphate (R11323, EC 3.6.1.9, 3.6.1.-). Catalysed by ectonucleotide pyrophosphatase/phosphodiesterase family member 1/3: enpp1 (107549497), 107562320; putative bifunctional nucleoside triphosphate pyrophosphatase / methyltransferase: asmtl (107597490).
  Adenosine <=> AMP. ATP + Adenosine <=> ADP + AMP (R00185, EC 2.7.1.20). Catalysed by adenosine kinase: 107552908, adkb (107595176), 107597736, adka (107601874).
  Adenosine <=> Adenine. Adenosine + Orthophosphate <=> Adenine + alpha-D-Ribose 1-phosphate (R01561, EC 2.4.2.1). Catalysed by purine-nucleoside phosphorylase: 107549813, 107552735, 107552818, 107556080, 107559547, pnp5a, 107570765, 107574318, 107577913, pnp6, pnp4b; purine-nucleoside/S-methyl-5'-thioadenosine phosphorylase / adenosine deaminase: 107551973, 107561313.
  Xanthine => Xanthosine 5'-phosphate. Xanthosine 5'-phosphate + Diphosphate <=> Xanthine + 5-Phospho-alpha-D-ribose 1-diphosphate (R02142, EC 2.4.2.8). Catalysed by hypoxanthine phosphoribosyltransferase: hprt1l, 107560739, 107570646, 107570647, 107601120.
  Xanthosine 5'-phosphate => Xanthosine. Xanthosine 5'-phosphate + H2O <=> Xanthosine + Orthophosphate (R02719, EC 3.1.3.5). Catalysed by 5'-nucleotidase: 107549276, 107549510, nt5c2l1, 107556379, 107565201, 107567439, 107568788, 107578431, 107585323, 107585516, nt5c1ab, 107588591, 107588705, nt5m, 107602759; 5'-nucleotidase: nt5e, 107562347.
  Xanthosine <=> Xanthine. Xanthosine + Orthophosphate <=> Xanthine + alpha-D-Ribose 1-phosphate (R02297, EC 2.4.2.1). Catalysed by purine-nucleoside phosphorylase: 107549813, 107552735, 107552818, 107556080, 107559547, pnp5a, 107570765, 107574318, 107577913, pnp6, pnp4b.
  ATP => ADP. ATP + H2O <=> ADP + Orthophosphate (R00086, EC 3.6.1.15, 3.6.1.5). Catalysed by apyrase: 107551200, 107566185, 107567076, entpd1, entpd8, entpd3; nucleoside-triphosphatase: 107557727.
  ATP => AMP. ATP + H2O <=> AMP + Diphosphate (R00087, EC 3.6.1.9). Catalysed by ectonucleotide pyrophosphatase/phosphodiesterase family member 1/3: enpp1, 107562320.
  GTP => GDP. GTP + H2O <=> GDP + Orthophosphate (R00335, EC 3.6.1.5). Catalysed by apyrase: 107551200, 107566185, 107567076, entpd1, entpd8, entpd3.
  GTP => GMP. GTP + H2O <=> GMP + Diphosphate (R00426, EC 3.6.1.9). Catalysed by ectonucleotide pyrophosphatase/phosphodiesterase family member 1/3: enpp1, 107562320.
  UTP => UDP. UTP + H2O <=> UDP + Orthophosphate (R00159, EC 3.6.1.5). Catalysed by apyrase: 107551200, 107566185, 107567076, entpd1, entpd8, entpd3.
  UTP => UMP. UTP + H2O <=> UMP + Diphosphate (R00662, EC 3.6.1.9, 3.6.1.-). Catalysed by ectonucleotide pyrophosphatase/phosphodiesterase family member 1/3: enpp1, 107562320; putative bifunctional nucleoside triphosphate pyrophosphatase / methyltransferase: asmtl.
  CTP => CMP. CTP + H2O <=> CMP + Diphosphate (R00515, EC 3.6.1.9, 3.6.1.-). Catalysed by ectonucleotide pyrophosphatase/phosphodiesterase family member 1/3: enpp1, 107562320; putative bifunctional nucleoside triphosphate pyrophosphatase / methyltransferase: asmtl.
  CTP => CDP. CTP + H2O <=> CDP + Orthophosphate (R00569, EC 3.6.1.5). Catalysed by apyrase: 107551200, 107566185, 107567076, entpd1, entpd8, entpd3.
  XTP => Xanthosine 5'-phosphate. XTP + H2O <=> Xanthosine 5'-phosphate + Diphosphate (R02720, EC 3.6.1.66). Catalysed by XTP/dITP diphosphohydrolase: 107581499, itpa (107597797).
  dIDP <=> dITP. ATP + dIDP <=> ADP + dITP (R03530, EC 2.7.4.6). Catalysed by nucleoside-diphosphate kinase: 107548663, nme4, 107558983, nme6, nme3, nme2b.1, 107574626, 107580790, 107590639; adenylate/nucleoside-diphosphate kinase: ak9.
  dITP => 2'-Deoxyinosine 5'-phosphate. dITP + H2O <=> 2'-Deoxyinosine 5'-phosphate + Diphosphate (R03531, EC 3.6.1.66). Catalysed by XTP/dITP diphosphohydrolase: 107581499, itpa.
  2'-Deoxyinosine 5'-phosphate => Deoxyinosine. 2'-Deoxyinosine 5'-phosphate + H2O <=> Deoxyinosine + Orthophosphate (R12958, EC 3.1.3.5, 3.1.3.89). Catalysed by 5'-nucleotidase: 107549276, 107549510, nt5c2l1, 107556379, 107565201, 107567439, 107568788, 107578431, 107585323, 107585516, nt5c1ab, 107588591, 107588705, nt5m, 107602759; 5'-deoxynucleotidase: 107580122, hddc2; 5'-nucleotidase: nt5e, 107562347.
  Deoxyinosine <=> Hypoxanthine. Deoxyinosine + Orthophosphate <=> Hypoxanthine + 2-Deoxy-D-ribose 1-phosphate (R02748, EC 2.4.2.1). Catalysed by purine-nucleoside phosphorylase: 107549813, 107552735, 107552818, 107556080, 107559547, pnp5a, 107570765, 107574318, 107577913, pnp6, pnp4b.
  dIDP => 2'-Deoxyinosine 5'-phosphate. dIDP + H2O <=> 2'-Deoxyinosine 5'-phosphate + Orthophosphate (R10235, EC 3.6.1.64). Catalysed by U8 snoRNA-decapping enzyme: 107562457.
  ITP => IDP. ITP + H2O <=> IDP + Orthophosphate (R00719, EC 3.6.1.5). Catalysed by apyrase: 107551200, 107566185, 107567076, entpd1, entpd8, entpd3.
  IDP <=> ITP. ATP + IDP <=> ADP + ITP (R00722, EC 2.7.4.6). Catalysed by nucleoside-diphosphate kinase: 107548663, nme4, 107558983, nme6, nme3, nme2b.1, 107574626, 107580790, 107590639; adenylate/nucleoside-diphosphate kinase: ak9.
  IDP => IMP. IDP + H2O <=> IMP + Orthophosphate (R00961, EC 3.6.1.5, 3.6.1.6, 3.6.1.64). Catalysed by apyrase: 107551200, 107566185, 107567076, entpd1, entpd8, entpd3; ectonucleoside triphosphate diphosphohydrolase 5/6: 107553047, 107559893, 107576405, 107583517, 107586906; soluble calcium-activated nucleotidase 1: 107552124, 107564575, 107567625, 107571310; ectonucleoside triphosphate diphosphohydrolase 4: 107553130, entpd4; U8 snoRNA-decapping enzyme: 107562457.
  dAMP <=> dADP. ATP + dAMP <=> ADP + dADP (R01547, EC 2.7.4.3). Catalysed by adenylate kinase: 107556371, 107556372, 107556415, ak7a, ak1, 107564491, ak7b, 107587432, 107590615, 107591174, ak5l, 107597952, 107598167, 107599844; adenylate kinase: 107592327, 107595020; adenylate/nucleoside-diphosphate kinase: ak9.
  dAMP => Deoxyadenosine. dAMP + H2O <=> Deoxyadenosine + Orthophosphate (R02088, EC 3.1.3.5, 3.1.3.89). Catalysed by 5'-nucleotidase: 107549276, 107549510, nt5c2l1, 107556379, 107565201, 107567439, 107568788, 107578431, 107585323, 107585516, nt5c1ab, 107588591, 107588705, nt5m, 107602759; 5'-deoxynucleotidase: 107580122, hddc2; 5'-nucleotidase: nt5e, 107562347.
  Deoxyadenosine => dAMP. ATP + Deoxyadenosine <=> ADP + dAMP (R02089, EC 2.7.1.76). Catalysed by deoxycitidine/deoxyadenosine/deoxyguanosine kinase: 107548225, 107559410, 107584655, dck.
  Deoxyadenosine => Deoxyinosine. Deoxyadenosine + H2O <=> Deoxyinosine + Ammonia (R02556, EC 3.5.4.4). Catalysed by adenosine deaminase: 107564650, ada; adenosine deaminase CECR1: 107572575, ada2a, 107581132, ada2b.
  Deoxyadenosine <=> Adenine. Deoxyadenosine + Orthophosphate <=> Adenine + 2-Deoxy-D-ribose 1-phosphate (R02557, EC 2.4.2.1). Catalysed by purine-nucleoside phosphorylase: 107549813, 107552735, 107552818, 107556080, 107559547, pnp5a, 107570765, 107574318, 107577913, pnp6, pnp4b.

This pathway is Nucleotide metabolism - Sinocyclocheilus grahami (golden-line barbel).
KEGG pathway sgh01232
Class: Pathway map

Modules complete in this genome:
  Adenine ribonucleotide biosynthesis, IMP => ADP,ATP (M00049)
  Guanine ribonucleotide biosynthesis, IMP => GDP,GTP (M00050)
  Pyrimidine ribonucleotide biosynthesis, UMP => UDP/UTP,CDP/CTP (M00052)
  Deoxyribonucleotide biosynthesis, ADP/GDP/CDP/UDP => dATP/dGTP/dCTP/dUTP (M00053)
  Guanine ribonucleotide degradation, GMP => Urate (M00959)
  Adenine ribonucleotide degradation, AMP => Urate (M00958)
